Lipoic acid metabolism in Mycoplasma bovis HB0801
Subsystem of Path2Models BMID000000142147, a genome-scale metabolic model of Mycoplasma bovis HB0801. It holds 2 reactions and 3 genes.
The model assigns no subsystems; reactions are grouped by the KEGG pathway of their KEGG reaction, so a group may be only a fragment of its pathway. Arrows are two-way because the pipeline did not curate directions.

1. R07771, EC 2.7.7.63
   AMP + a [lipoyl-carrier protein] N6-lipoyl-L-lysine <-> lipoyl-AMP(1-) + apoprotein  (intracellular)
   Genes: Mbov_0009 or Mbov_0010 or Mbov_0068
   KEGG R07771

2. ATP:lipoate adenylyltransferase, EC 2.7.7.63
   H(+) + lipoate + ATP <-> diphosphate(3-) + lipoyl-AMP(1-)  (intracellular)
   Genes: Mbov_0009 or Mbov_0010 or Mbov_0068
   KEGG R07770

Genes: Mbov_0009, Mbov_0010, Mbov_0068